# beta-Alanine metabolism - Dehalococcoides mccartyi 195
KEGG pathway det00410
Organism: Dehalococcoides mccartyi 195 (Prokaryotes > Bacteria > Chloroflexota > Dehalococcoides)
The steps and any description are KEGG's general ones. This genome's genes are matched to them by orthology.
Class: Metabolism > Metabolism of other amino acids

[Reactions]
  beta-Alanine => Pantothenate. ATP + (R)-Pantoate + beta-Alanine <=> AMP + Diphosphate + Pantothenate (R02473, EC 6.3.2.1). Catalysed by pantoate--beta-alanine ligase: panC (DET0804).
  L-Aspartate => beta-Alanine. L-Aspartate <=> beta-Alanine + CO2 (R00489, EC 4.1.1.11). Catalysed by aspartate 1-decarboxylase: panD (DET0802).
